Phenylalanine, tyrosine and tryptophan biosynthesis in Yarrowia lipolytica
Subsystem of Genome-scale model of Yarrowia lipolytica W29 (yhong075-sketch/iyali26_gem), a genome-scale metabolic model of Yarrowia lipolytica. It holds 26 reactions and 19 genes.

reaction | equation | compartment | EC | gene rule | PMID
2-deoxy-D-arabino-heptulosonate 7-phosphate synthetase | H2O + D-erythrose 4-phosphate + phosphoenolpyruvate → 7-phospho-2-dehydro-3-deoxy-D-arabino-heptonic acid + phosphate + 3 H+_p+1 | mitochondria | 2.5.1.54 | YALI1_B26153g [YALI1B26153g] or YALI1_C09308g [YALI1C09308g] | - Closed in the default model.
3-deoxy-D-arabino-heptulosonate 7-phosphate synthetase | H2O + D-erythrose 4-phosphate + phosphoenolpyruvate → phosphate + 7-phospho-2-dehydro-3-deoxy-D-arabino-heptonic acid + 3 H+_p+1 | cytoplasm | 2.5.1.54 | YALI1_B26153g [YALI1B26153g] or YALI1_B29243g [YALI1B29243g] or YALI1_C09308g [YALI1C09308g] | -
3-dehydroquinate synthase | 7-phospho-2-dehydro-3-deoxy-D-arabino-heptonic acid + 3 H+_p+1 → phosphate + 3-dehydroquinate | cytoplasm | 4.2.3.4 | COBRAProtein41 [YALI1F16984g] | -
3-dehydroquinate dehydratase | 3-dehydroquinate → H2O + 3-dehydroshikimate | cytoplasm | 4.2.1.10, 1.1.1.25, 2.5.1.19, 2.7.1.71, 4.2.3.4 | COBRAProtein41 [YALI1F16984g] | -
shikimate dehydrogenase | H+_p+1 + NADPH + 3-dehydroshikimate → NADP(+)_C21H28N7O17P3 + shikimate | cytoplasm | 1.1.1.25 | COBRAProtein41 [YALI1F16984g] | -
prephenate dehydrogenase (NADP) | NADP(+)_C21H28N7O17P3 + prephenate → NADPH + CO2 + 3-(4-hydroxyphenyl)pyruvate + H+_p+1 | cytoplasm | 1.3.1.13, 1.3.1.78 | YALI1_F23441g [YALI1F23441g] | -
anthranilate phosphoribosyltransferase | PRPP + anthranilate + 2 H+_p+1 → diphosphate + N-(5-phospho-beta-D-ribosyl)anthranilate | cytoplasm | 2.4.2.18 | YALI1_D35787g [YALI1D35787g] | -
phosphoribosylanthranilate isomerase | N-(5-phospho-beta-D-ribosyl)anthranilate + 3 H+_p+1 → 1-(2-carboxyphenylamino)-1-deoxy-D-ribulose 5-phosphate | cytoplasm | 5.3.1.24 | YALI1_B10130g [YALI1B10130g] | -
indole-3-glycerol-phosphate synthase | 1-(2-carboxyphenylamino)-1-deoxy-D-ribulose 5-phosphate → 2 H+_p+1 + H2O + CO2 + 1-C-(indol-3-yl)glycerol 3-phosphate | cytoplasm | 4.1.1.48, 4.1.3.27 | YALI1_D13963g [YALI1D13963g] | -
chorismate synthase | 5-O-(1-carboxyvinyl)-3-phosphoshikimic acid + 4 H+_p+1 → phosphate + chorismate | cytoplasm | 4.2.3.5 | YALI1_D22237g [YALI1D22237g] | -
anthranilate synthase | chorismate + L-glutamine → pyruvate + L-glutamate + anthranilate | cytoplasm | 4.1.3.27, 4.1.1.48 | YALI1_E17754g [YALI1E17754g] and YALI1_D13963g [YALI1D13963g] | -
phenylalanine transaminase | pyruvate + L-phenylalanine ⇌ L-alanine + keto-phenylpyruvate + H+_p+1 | cytoplasm | 2.6.1.1, 2.6.1.5, 2.6.1.57, 2.6.1.9 | YALI1_C06681g [YALI1C06681g] | -
phenylalanine transaminase | 2-oxoglutarate + L-phenylalanine ⇌ L-glutamate + keto-phenylpyruvate + H+_p+1 | cytoplasm | 2.6.1.5, 2.6.1.57 | YALI1_E24922g [YALI1E24922g] | -
fumarylacetoacetase | H2O + 4-fumaryl-acetoacetate + H+_p+1 → fumarate + acetoacetate | cytoplasm | 3.7.1.2 | COBRAProtein978 [YALI1D36215g] | -
tyrosine transaminase | L-glutamate + 3-(4-hydroxyphenyl)pyruvate ⇌ 2-oxoglutarate + L-tyrosine | cytoplasm | 2.6.1.5, 2.6.1.57 | YALI1_E24922g [YALI1E24922g] | -
tyrosine transaminase | L-alanine + 3-(4-hydroxyphenyl)pyruvate ⇌ pyruvate + L-tyrosine | cytoplasm | 2.6.1.12, 2.6.1.58 | YALI1_C06681g [YALI1C06681g] | -
tryptophan transaminase | L-tryptophan + keto-phenylpyruvate → L-phenylalanine + indole-3-pyruvate | cytoplasm | 2.6.1.27 | YALI1_C06681g [YALI1C06681g] | -
chorismate mutase | chorismate → prephenate | cytoplasm | 5.4.99.5 | YALI1_E20751g [YALI1E20751g] | -
prephenate dehydratase | prephenate → H+_p+1 + H2O + CO2 + keto-phenylpyruvate | cytoplasm | 4.2.1.51 | YALI1_B22549g [YALI1B22549g] | -
tryptophan synthase (indoleglycerol phosphate) | L-serine + 1-C-(indol-3-yl)glycerol 3-phosphate → H2O + glyceraldehyde 3-phosphate + L-tryptophan | cytoplasm | 4.2.1.20 | YALI1_F32232g [YALI1F32232g] | -
4-hydroxyphenylpyruvate dioxygenase | oxygen + 3-(4-hydroxyphenyl)pyruvate → CO2 + homogentisate + H+_p+1 | cytoplasm | 1.13.11.27 | COBRAProtein977 [YALI1B28454g] | -
homogentisate 1,2-dioxygenase | oxygen + homogentisate → H+_p+1 + 4-maleyl-acetoacetate | cytoplasm | 1.13.11.5 | - | -
maleylacetoacetate isomerase | 4-maleyl-acetoacetate ⇌ 4-fumaryl-acetoacetate | cytoplasm | 5.2.1.2 | - | -
shikimate kinase | ATP + shikimate → 3 H+_p+1 + 3-phosphoshikimic acid + ADP | cytoplasm | 2.7.1.71 | COBRAProtein41 [YALI1F16984g] | -
3-phosphoshikimate 1-carboxyvinyltransferase | phosphoenolpyruvate + 3-phosphoshikimic acid → phosphate + 5-O-(1-carboxyvinyl)-3-phosphoshikimic acid + H+_p+1 | cytoplasm | 2.5.1.19 | COBRAProtein41 [YALI1F16984g] | -
tyrosine transaminase | L-glutamate + 3-(4-hydroxyphenyl)pyruvate → 2-oxoglutarate + L-tyrosine | peroxisome | 2.6.1.5, 2.6.1.1 | YALI1_B03198g [YALI1B03198g] or YALI1_F36966g [YALI1F36966g] | -

Genes: YALI1_B26153g, YALI1_C09308g, COBRAProtein41, YALI1_B29243g, YALI1_D35787g, YALI1_E17754g, YALI1_D13963g, YALI1_E20751g, YALI1_D22237g, YALI1_E24922g, YALI1_B10130g, YALI1_B22549g, YALI1_F23441g, YALI1_F32232g, YALI1_B03198g, YALI1_F36966g, YALI1_C06681g, COBRAProtein977, COBRAProtein978